Transport in Saccharomyces cerevisiae S288C (part 39 of 50)
Subsystem of modelSCE_Humantransferin (edkerk/pcSecYeastSpecies), a genome-scale metabolic model of Saccharomyces cerevisiae S288C. It holds 9745 reactions and 290 genes.
The model file names no subsystems; reactions are grouped by the subsystem or pathway that their identifiers have in BiGG, VMH, KEGG or MetaCyc, so a group may be only a fragment of its pathway.

reaction | equation | compartment | EC | gene rule | PMID
YOR273C_LDSV_sec_Arf1p_Sec3p_Sec5p_Sec6p_Sec8p_Sec10p_Sec15p_Exo70p_Exo84p_Sec4p_Chc1p_Clc1p_complex: YOR273C mature LDSV Arf1p Sec3p Sec5p Sec6p Sec8p Sec10p Sec15p Exo70p Exo84p Sec4p Chc1p Clc1p | H2O [cytoplasm] + GTP [cytoplasm] + YOR273C_mature [Golgi] => H+ [cytoplasm] + phosphate [cytoplasm] + GDP [cytoplasm] + YOR273C_folding [cell envelope] | several | - | - | -
r_1251_2_fwd_complex_formation | YOR273C_folding [cell envelope] => r_1251_2_fwd_complex [cytoplasm] | several | - | - | -
r_1251_2_rvs_complex_formation | YOR273C_folding [cell envelope] => r_1251_2_rvs_complex [cytoplasm] | several | - | - | -
r_1252_2_fwd_complex_formation | YOR273C_folding [cell envelope] => r_1252_2_fwd_complex [cytoplasm] | several | - | - | -
r_1252_2_rvs_complex_formation | YOR273C_folding [cell envelope] => r_1252_2_rvs_complex [cytoplasm] | several | - | - | -
r_1260_5_fwd_complex_formation | YOR273C_folding [cell envelope] => r_1260_5_fwd_complex [cytoplasm] | several | - | - | -
r_1260_5_rvs_complex_formation | YOR273C_folding [cell envelope] => r_1260_5_rvs_complex [cytoplasm] | several | - | - | -
r_1261_2_fwd_complex_formation | YOR273C_folding [cell envelope] => r_1261_2_fwd_complex [cytoplasm] | several | - | - | -
r_1261_2_rvs_complex_formation | YOR273C_folding [cell envelope] => r_1261_2_rvs_complex [cytoplasm] | several | - | - | -
r_1262_3_fwd_complex_formation | YOR273C_folding [cell envelope] => r_1262_3_fwd_complex [cytoplasm] | several | - | - | -
r_1262_3_rvs_complex_formation | YOR273C_folding [cell envelope] => r_1262_3_rvs_complex [cytoplasm] | several | - | - | -
r_1263_3_fwd_complex_formation | YOR273C_folding [cell envelope] => r_1263_3_fwd_complex [cytoplasm] | several | - | - | -
r_1263_3_rvs_complex_formation | YOR273C_folding [cell envelope] => r_1263_3_rvs_complex [cytoplasm] | several | - | - | -
YOR285W_importing_m: Importing YOR285W into m | YOR285W_peptide [cytoplasm] => YOR285W_peptide [mitochondrion] | several | - | - | -
YOR285W_subunit_export_m: export YOR285W subunit from m | YOR285W_subunit [mitochondrion] => YOR285W_subunit [cytoplasm] | several | - | - | -
YOR286W_importing_m: Importing YOR286W into m | YOR286W_peptide [cytoplasm] => YOR286W_peptide [mitochondrion] | several | - | - | -
YOR286W_subunit_export_m: export YOR286W subunit from m | YOR286W_subunit [mitochondrion] => YOR286W_subunit [cytoplasm] | several | - | - | -
YOR306C_Post_translation_PSTA_sec_BIP_NEFS_complex | 13 H2O [cytoplasm] + 13 ATP [cytoplasm] + YOR306C_translocate_3 [cytoplasm] => 13 H+ [cytoplasm] + 13 phosphate [cytoplasm] + 13 ADP [cytoplasm] + YOR306C [endoplasmic reticulum] | several | - | - | -
YOR306C_ERADL_sec_Sbh1p_Sss1p_Ssh1p_Cdc48p_Ubx2p_Ufd1p_Npl4p_complex: YOR306C_M9_Survaliancecplx formation of misfoled protein_Yos9p_Hrd1p_Hrd3p | 8 Ubiquitin_for_Transfer [cytoplasm] + YOR306C_M9_misf_G5 [endoplasmic reticulum] => 8 Ubiquitin [cytoplasm] + YOR306C_M9_misf_G6 [cytoplasm] | several | - | - | -
YOR306C_ERAD7A_sec_Dsk2p_Rad23p_Png1p_Uba1p_complex: YOR306C M9 ERAD sec Dsk2p Rad23p Png1p Uba1p complex | YOR306C_M9_misf_G6 [cytoplasm] => 6 N-acetyl-alpha-D-glucosamine 1-phosphate [cytoplasm] + 21 D-mannose [endoplasmic reticulum] + YOR306C_misfolding [cytoplasm] | several | - | - | -
YOR306C_COPII_ERGL_sec_Sec13p_Sec31p_Sec16p_Sed4p_Sec5p_Sec17p_complex: YOR306C_M8_COPII_common_ERGLA_Sec12p_Sar1p_Sec23p_Sec24p_Erv29p COPII formation | YOR306C_M8_COP_coated [endoplasmic reticulum] => YOR306C_M8_COP_coated [cytoplasm] | several | - | - | -
YOR306C_COPII_ERGL_sec_Ypt1p_Uso1p_bug1p_Bet3p_Bet5p_Trs20p_Trs23p_Trs31p_Trs33p_complex: YOR306C_M8_COPII_common_ERGLA_Ypt1p_Uso1p_bug1p_Bet3p_Bet5p_Trs20p_Trs23p_Trs31p_Trs33p COPII fusion | H2O [cytoplasm] + GTP [cytoplasm] + YOR306C_M8_COP_coated [cytoplasm] => H+ [cytoplasm] + phosphate [cytoplasm] + GDP [cytoplasm] + YOR306C_M8 [Golgi] | several | - | - | -
YOR306C_LDSV_sec_Arf1p_Sec3p_Sec5p_Sec6p_Sec8p_Sec10p_Sec15p_Exo70p_Exo84p_Sec4p_Chc1p_Clc1p_complex: YOR306C M8 GNG G4 mature LDSV Arf1p Sec3p Sec5p Sec6p Sec8p Sec10p Sec15p Exo70p Exo84p Sec4p Chc1p Clc1p | H2O [cytoplasm] + GTP [cytoplasm] + YOR306C_M8_GNG_G4_mature [Golgi] => H+ [cytoplasm] + phosphate [cytoplasm] + GDP [cytoplasm] + YOR306C_folding [cell envelope] | several | - | - | -
r_2040_complex_formation | YOR306C_folding [cell envelope] => r_2040_complex [cytoplasm] | several | - | - | -
YOR311C_Post_translation_PSTA_sec_BIP_NEFS_complex | 7 H2O [cytoplasm] + 7 ATP [cytoplasm] + YOR311C_translocate_3 [cytoplasm] => 7 H+ [cytoplasm] + 7 phosphate [cytoplasm] + 7 ADP [cytoplasm] + YOR311C [endoplasmic reticulum] | several | - | - | -
YOR311C_ERADM_sec_Sbh1p_Sss1p_Ssh1p_Cdc48p_Ubx2p_Ufd1p_Npl4p_complex: YOR311C M9 ERADM sec Sbh1p Sss1p Ssh1p Cdc48p Ubx2p Ufd1p Npl4p complex | 8 Ubiquitin_for_Transfer [cytoplasm] + YOR311C_M9_misf_G5 [endoplasmic reticulum] => 8 Ubiquitin [cytoplasm] + YOR311C_M9_misf_G6 [cytoplasm] | several | - | - | -
YOR311C_ERAD7A_sec_Dsk2p_Rad23p_Png1p_Uba1p_complex: YOR311C M9 ERAD sec Dsk2p Rad23p Png1p Uba1p complex | YOR311C_M9_misf_G6 [cytoplasm] => 6 N-acetyl-alpha-D-glucosamine 1-phosphate [cytoplasm] + 21 D-mannose [endoplasmic reticulum] + YOR311C_misfolding [cytoplasm] | several | - | - | -
YOR311C_COPII_ERGL_sec_Sec13p_Sec31p_Sec16p_Sed4p_Sec5p_Sec17p_complex: YOR311C_M8_COPII_common_ERGLA_Sec12p_Sar1p_Sec23p_Sec24p_Erv29p COPII formation | YOR311C_M8_COP_coated [endoplasmic reticulum] => YOR311C_M8_COP_coated [cytoplasm] | several | - | - | -
YOR311C_COPII_ERGL_sec_Ypt1p_Uso1p_bug1p_Bet3p_Bet5p_Trs20p_Trs23p_Trs31p_Trs33p_complex: YOR311C_M8_COPII_common_ERGLA_Ypt1p_Uso1p_bug1p_Bet3p_Bet5p_Trs20p_Trs23p_Trs31p_Trs33p COPII fusion | H2O [cytoplasm] + GTP [cytoplasm] + YOR311C_M8_COP_coated [cytoplasm] => H+ [cytoplasm] + phosphate [cytoplasm] + GDP [cytoplasm] + YOR311C_M8 [Golgi] | several | - | - | -
YOR311C_GLER_COPI_formation_sec_Arf1p_Gea1p_Gea2p_Rer1p_Erd2p_Cop1p_Sec26p_Sec27p_Sec21p_Ret2p_Sec28p_Ret3p_complex: YOR311C M8 GNG G4 mature GLER COPI formation Arf1p Gea1p Gea2p Rer1p Erd2p Cop1p Sec26p Sec27p Sec21p Ret2p Sec28p Ret3p | 2 H2O [cytoplasm] + 2 GTP [cytoplasm] + YOR311C_M8_GNG_G4_mature [Golgi] => 2 H+ [cytoplasm] + 2 phosphate [cytoplasm] + 2 GDP [cytoplasm] + YOR311C_M8_GNG_G4_mature_COPI_G1 [cytoplasm] | several | - | - | -
YOR311C_GLER_COPI_uncoating_and_fission_sec_Rer1p_Ret2p_Cop1p_Sec27p_Sec21p_Bet1p_complex: YOR311C M8 GNG G4 mature GLER COPI uncoating and fission Rer1p Ret2p Cop1p Sec27p Sec21p Bet1p | YOR311C_M8_GNG_G4_mature_COPI_G1 [cytoplasm] => YOR311C_mature [endoplasmic reticulum] | several | - | - | -
YOR311C_GLER3_Final_demand: YOR311C_M8_GNG_G4_mature_GLER3_final demand | YOR311C_mature [endoplasmic reticulum] => YOR311C_folding [endoplasmic reticulum membrane] | several | - | - | -
r_2512_complex_formation | YOR311C_folding [endoplasmic reticulum membrane] => r_2512_complex [cytoplasm] | several | - | - | -
r_2513_complex_formation | YOR311C_folding [endoplasmic reticulum membrane] => r_2513_complex [cytoplasm] | several | - | - | -
r_2514_complex_formation | YOR311C_folding [endoplasmic reticulum membrane] => r_2514_complex [cytoplasm] | several | - | - | -
r_2515_complex_formation | YOR311C_folding [endoplasmic reticulum membrane] => r_2515_complex [cytoplasm] | several | - | - | -
r_2516_complex_formation | YOR311C_folding [endoplasmic reticulum membrane] => r_2516_complex [cytoplasm] | several | - | - | -
r_2517_complex_formation | YOR311C_folding [endoplasmic reticulum membrane] => r_2517_complex [cytoplasm] | several | - | - | -
r_2518_complex_formation | YOR311C_folding [endoplasmic reticulum membrane] => r_2518_complex [cytoplasm] | several | - | - | -
r_2519_complex_formation | YOR311C_folding [endoplasmic reticulum membrane] => r_2519_complex [cytoplasm] | several | - | - | -
YOR316C_importing_m: Importing YOR316C into m | YOR316C_peptide [cytoplasm] => YOR316C_peptide [mitochondrion] | several | - | - | -
YOR316C_subunit_export_m: export YOR316C subunit from m | YOR316C_subunit [mitochondrion] => YOR316C_subunit [cytoplasm] | several | - | - | -
YOR321W_Post_translation_PSTA_sec_BIP_NEFS_complex | 19 H2O [cytoplasm] + 19 ATP [cytoplasm] + YOR321W_translocate_3 [cytoplasm] => 19 H+ [cytoplasm] + 19 phosphate [cytoplasm] + 19 ADP [cytoplasm] + YOR321W [endoplasmic reticulum] | several | - | - | -
YOR321W_ERADM_sec_Sbh1p_Sss1p_Ssh1p_Cdc48p_Ubx2p_Ufd1p_Npl4p_complex: YOR321W M9 ERADM sec Sbh1p Sss1p Ssh1p Cdc48p Ubx2p Ufd1p Npl4p complex | 8 Ubiquitin_for_Transfer [cytoplasm] + YOR321W_M9_misf_G5 [endoplasmic reticulum] => 8 Ubiquitin [cytoplasm] + YOR321W_M9_misf_G6 [cytoplasm] | several | - | - | -
YOR321W_ERAD7A_sec_Dsk2p_Rad23p_Png1p_Uba1p_complex: YOR321W M9 ERAD sec Dsk2p Rad23p Png1p Uba1p complex | YOR321W_M9_misf_G6 [cytoplasm] => 6 N-acetyl-alpha-D-glucosamine 1-phosphate [cytoplasm] + 21 D-mannose [endoplasmic reticulum] + YOR321W_misfolding [cytoplasm] | several | - | - | -
YOR321W_COPII_ERGL_sec_Sec13p_Sec31p_Sec16p_Sed4p_Sec5p_Sec17p_complex: YOR321W_M8_COPII_common_ERGLA_Sec12p_Sar1p_Sec23p_Sec24p_Erv29p COPII formation | YOR321W_M8_COP_coated [endoplasmic reticulum] => YOR321W_M8_COP_coated [cytoplasm] | several | - | - | -
YOR321W_COPII_ERGL_sec_Ypt1p_Uso1p_bug1p_Bet3p_Bet5p_Trs20p_Trs23p_Trs31p_Trs33p_complex: YOR321W_M8_COPII_common_ERGLA_Ypt1p_Uso1p_bug1p_Bet3p_Bet5p_Trs20p_Trs23p_Trs31p_Trs33p COPII fusion | H2O [cytoplasm] + GTP [cytoplasm] + YOR321W_M8_COP_coated [cytoplasm] => H+ [cytoplasm] + phosphate [cytoplasm] + GDP [cytoplasm] + YOR321W_M8 [Golgi] | several | - | - | -
YOR321W_GLER_COPI_formation_sec_Arf1p_Gea1p_Gea2p_Rer1p_Erd2p_Cop1p_Sec26p_Sec27p_Sec21p_Ret2p_Sec28p_Ret3p_complex: YOR321W M8 GNG G4 mature GLER COPI formation Arf1p Gea1p Gea2p Rer1p Erd2p Cop1p Sec26p Sec27p Sec21p Ret2p Sec28p Ret3p | 2 H2O [cytoplasm] + 2 GTP [cytoplasm] + YOR321W_M8_GNG_G4_mature [Golgi] => 2 H+ [cytoplasm] + 2 phosphate [cytoplasm] + 2 GDP [cytoplasm] + YOR321W_M8_GNG_G4_mature_COPI_G1 [cytoplasm] | several | - | - | -
YOR321W_GLER_COPI_uncoating_and_fission_sec_Rer1p_Ret2p_Cop1p_Sec27p_Sec21p_Bet1p_complex: YOR321W M8 GNG G4 mature GLER COPI uncoating and fission Rer1p Ret2p Cop1p Sec27p Sec21p Bet1p | YOR321W_M8_GNG_G4_mature_COPI_G1 [cytoplasm] => YOR321W_mature [endoplasmic reticulum] | several | - | - | -
YOR321W_GLER3_Final_demand: YOR321W_M8_GNG_G4_mature_GLER3_final demand | YOR321W_mature [endoplasmic reticulum] => YOR321W_folding [endoplasmic reticulum membrane] | several | - | - | -
r_0362_4_complex_formation | YOR321W_folding [endoplasmic reticulum membrane] => r_0362_4_complex [cytoplasm] | several | - | - | -
YOR323C_importing_n: Importing YOR323C into n | YOR323C_peptide [cytoplasm] => YOR323C_peptide [nucleus] | several | - | - | -
YOR323C_subunit_export_n: export YOR323C subunit from n | YOR323C_subunit [nucleus] => YOR323C_subunit [cytoplasm] | several | - | - | -
YOR332W_Post_translation_PSTA_sec_BIP_NEFS_complex | 6 H2O [cytoplasm] + 6 ATP [cytoplasm] + YOR332W_translocate_3 [cytoplasm] => 6 H+ [cytoplasm] + 6 phosphate [cytoplasm] + 6 ADP [cytoplasm] + YOR332W [endoplasmic reticulum] | several | - | - | -
YOR332W_ERADL_sec_Sbh1p_Sss1p_Ssh1p_Cdc48p_Ubx2p_Ufd1p_Npl4p_complex: YOR332W_Survaliancecplx formation of misfoled protein_Yos9p_Hrd1p_Hrd3p | 8 Ubiquitin_for_Transfer [cytoplasm] + YOR332W_misf_G5 [endoplasmic reticulum] => 8 Ubiquitin [cytoplasm] + YOR332W_misf_G6 [cytoplasm] | several | - | - | -
YOR332W_COPII_ERGL_sec_Sec13p_Sec31p_Sec16p_Sed4p_Sec5p_Sec17p_complex: YOR332W_COPII_common_ERGLA_Sec12p_Sar1p_Sec23p_Sec24p_Erv29p COPII formation | YOR332W_COP_coated [endoplasmic reticulum] => YOR332W_COP_coated [cytoplasm] | several | - | - | -
YOR332W_COPII_ERGL_sec_Ypt1p_Uso1p_bug1p_Bet3p_Bet5p_Trs20p_Trs23p_Trs31p_Trs33p_complex: YOR332W_COPII_common_ERGLA_Ypt1p_Uso1p_bug1p_Bet3p_Bet5p_Trs20p_Trs23p_Trs31p_Trs33p COPII fusion | H2O [cytoplasm] + GTP [cytoplasm] + YOR332W_COP_coated [cytoplasm] => H+ [cytoplasm] + phosphate [cytoplasm] + GDP [cytoplasm] + YOR332W [Golgi] | several | - | - | -
YOR332W_ALPtransport_sec_Apl6p_Aps3p_Apm3p_Apl5p_Vam3p_Clc1p_Chc1p_Arf1p_Swa2p_Vps1p_complex: YOR332W_mature_Direct vacuol transit pathway_Apl6p_Aps3p_Apm3p_Apl5p_Vam3p_Clc1p_Chc1p_Arf1p_Swa2p_Vps1p | 4 H2O [cytoplasm] + 4 GTP [cytoplasm] + YOR332W_mature [Golgi] => 4 H+ [cytoplasm] + 4 phosphate [cytoplasm] + 4 GDP [cytoplasm] + YOR332W_folding [vacuolar membrane] | several | - | - | -
YOR334W_importing_m: Importing YOR334W into m | YOR334W_peptide [cytoplasm] => YOR334W_peptide [mitochondrion] | several | - | - | -
YOR334W_subunit_export_m: export YOR334W subunit from m | YOR334W_subunit [mitochondrion] => YOR334W_subunit [cytoplasm] | several | - | - | -
YOR348C_Post_translation_PSTA_sec_BIP_NEFS_complex | 16 H2O [cytoplasm] + 16 ATP [cytoplasm] + YOR348C_translocate_3 [cytoplasm] => 16 H+ [cytoplasm] + 16 phosphate [cytoplasm] + 16 ADP [cytoplasm] + YOR348C [endoplasmic reticulum] | several | - | - | -
YOR348C_ERADL_sec_Sbh1p_Sss1p_Ssh1p_Cdc48p_Ubx2p_Ufd1p_Npl4p_complex: YOR348C_M9_Survaliancecplx formation of misfoled protein_Yos9p_Hrd1p_Hrd3p | 8 Ubiquitin_for_Transfer [cytoplasm] + YOR348C_M9_misf_G5 [endoplasmic reticulum] => 8 Ubiquitin [cytoplasm] + YOR348C_M9_misf_G6 [cytoplasm] | several | - | - | -
YOR348C_ERAD7A_sec_Dsk2p_Rad23p_Png1p_Uba1p_complex: YOR348C M9 ERAD sec Dsk2p Rad23p Png1p Uba1p complex | YOR348C_M9_misf_G6 [cytoplasm] => 4 N-acetyl-alpha-D-glucosamine 1-phosphate [cytoplasm] + 14 D-mannose [endoplasmic reticulum] + YOR348C_misfolding [cytoplasm] | several | - | - | -
YOR348C_COPII_ERGL_sec_Sec13p_Sec31p_Sec16p_Sed4p_Sec5p_Sec17p_complex: YOR348C_M8_COPII_common_ERGLA_Sec12p_Sar1p_Sec23p_Sec24p_Erv29p COPII formation | YOR348C_M8_COP_coated [endoplasmic reticulum] => YOR348C_M8_COP_coated [cytoplasm] | several | - | - | -
YOR348C_COPII_ERGL_sec_Ypt1p_Uso1p_bug1p_Bet3p_Bet5p_Trs20p_Trs23p_Trs31p_Trs33p_complex: YOR348C_M8_COPII_common_ERGLA_Ypt1p_Uso1p_bug1p_Bet3p_Bet5p_Trs20p_Trs23p_Trs31p_Trs33p COPII fusion | H2O [cytoplasm] + GTP [cytoplasm] + YOR348C_M8_COP_coated [cytoplasm] => H+ [cytoplasm] + phosphate [cytoplasm] + GDP [cytoplasm] + YOR348C_M8 [Golgi] | several | - | - | -
YOR348C_LDSV_sec_Arf1p_Sec3p_Sec5p_Sec6p_Sec8p_Sec10p_Sec15p_Exo70p_Exo84p_Sec4p_Chc1p_Clc1p_complex: YOR348C M8 GNG G4 mature LDSV Arf1p Sec3p Sec5p Sec6p Sec8p Sec10p Sec15p Exo70p Exo84p Sec4p Chc1p Clc1p | H2O [cytoplasm] + GTP [cytoplasm] + YOR348C_M8_GNG_G4_mature [Golgi] => H+ [cytoplasm] + phosphate [cytoplasm] + GDP [cytoplasm] + YOR348C_folding [cell envelope] | several | - | - | -
r_1101_2_complex_formation | YOR348C_folding [cell envelope] => r_1101_2_complex [cytoplasm] | several | - | - | -
r_1173_4_fwd_complex_formation | YOR348C_folding [cell envelope] => r_1173_4_fwd_complex [cytoplasm] | several | - | - | -
r_1173_4_rvs_complex_formation | YOR348C_folding [cell envelope] => r_1173_4_rvs_complex [cytoplasm] | several | - | - | -
r_1183_6_fwd_complex_formation | YOR348C_folding [cell envelope] => r_1183_6_fwd_complex [cytoplasm] | several | - | - | -
r_1183_6_rvs_complex_formation | YOR348C_folding [cell envelope] => r_1183_6_rvs_complex [cytoplasm] | several | - | - | -
r_1216_2_fwd_complex_formation | YOR348C_folding [cell envelope] => r_1216_2_fwd_complex [cytoplasm] | several | - | - | -
r_1216_2_rvs_complex_formation | YOR348C_folding [cell envelope] => r_1216_2_rvs_complex [cytoplasm] | several | - | - | -
YOR374W_importing_m: Importing YOR374W into m | YOR374W_peptide [cytoplasm] => YOR374W_peptide [mitochondrion] | several | - | - | -
YOR374W_subunit_export_m: export YOR374W subunit from m | YOR374W_subunit [mitochondrion] => YOR374W_subunit [cytoplasm] | several | - | - | -
YOR375C_importing_n: Importing YOR375C into n | YOR375C_peptide [cytoplasm] => YOR375C_peptide [nucleus] | several | - | - | -
YOR375C_subunit_export_n: export YOR375C subunit from n | YOR375C_subunit [nucleus] => YOR375C_subunit [cytoplasm] | several | - | - | -
YOR377W_Post_translation_PSTA_sec_BIP_NEFS_complex | 13 H2O [cytoplasm] + 13 ATP [cytoplasm] + YOR377W_translocate_3 [cytoplasm] => 13 H+ [cytoplasm] + 13 phosphate [cytoplasm] + 13 ADP [cytoplasm] + YOR377W [endoplasmic reticulum] | several | - | - | -
YOR377W_ERADL_sec_Sbh1p_Sss1p_Ssh1p_Cdc48p_Ubx2p_Ufd1p_Npl4p_complex: YOR377W_Survaliancecplx formation of misfoled protein_Yos9p_Hrd1p_Hrd3p | 8 Ubiquitin_for_Transfer [cytoplasm] + YOR377W_misf_G5 [endoplasmic reticulum] => 8 Ubiquitin [cytoplasm] + YOR377W_misf_G6 [cytoplasm] | several | - | - | -
YOR377W_COPII_ERGL_sec_Sec13p_Sec31p_Sec16p_Sed4p_Sec5p_Sec17p_complex: YOR377W_COPII_common_ERGLA_Sec12p_Sar1p_Sec23p_Sec24p_Erv29p COPII formation | YOR377W_COP_coated [endoplasmic reticulum] => YOR377W_COP_coated [cytoplasm] | several | - | - | -
YOR377W_COPII_ERGL_sec_Ypt1p_Uso1p_bug1p_Bet3p_Bet5p_Trs20p_Trs23p_Trs31p_Trs33p_complex: YOR377W_COPII_common_ERGLA_Ypt1p_Uso1p_bug1p_Bet3p_Bet5p_Trs20p_Trs23p_Trs31p_Trs33p COPII fusion | H2O [cytoplasm] + GTP [cytoplasm] + YOR377W_COP_coated [cytoplasm] => H+ [cytoplasm] + phosphate [cytoplasm] + GDP [cytoplasm] + YOR377W [Golgi] | several | - | - | -
YOR377W_GLER_COPI_formation_sec_Arf1p_Gea1p_Gea2p_Rer1p_Erd2p_Cop1p_Sec26p_Sec27p_Sec21p_Ret2p_Sec28p_Ret3p_complex: YOR377W mature GLER COPI formation Arf1p Gea1p Gea2p Rer1p Erd2p Cop1p Sec26p Sec27p Sec21p Ret2p Sec28p Ret3p | 2 H2O [cytoplasm] + 2 GTP [cytoplasm] + YOR377W_mature [Golgi] => 2 H+ [cytoplasm] + 2 phosphate [cytoplasm] + 2 GDP [cytoplasm] + YOR377W_mature_COPI_G1 [cytoplasm] | several | - | - | -
YOR377W_GLER_COPI_uncoating_and_fission_sec_Rer1p_Ret2p_Cop1p_Sec27p_Sec21p_Bet1p_complex: YOR377W mature GLER COPI uncoating and fission Rer1p Ret2p Cop1p Sec27p Sec21p Bet1p | YOR377W_mature_COPI_G1 [cytoplasm] => YOR377W_mature [endoplasmic reticulum] | several | - | - | -
YOR381W_co_translation_TC_sec_SPC_complex: YOR381W Signal peptidase | H2O [cytoplasm] + YOR381W_translocate_3 [cytoplasm] => YOR381W [endoplasmic reticulum] + YOR381W_sp [endoplasmic reticulum] | several | - | - | -
YOR381W_export_sp_to_c: YOR381W_export sp to cytosol | YOR381W_sp [endoplasmic reticulum] => YOR381W_sp [cytoplasm] | several | - | - | -
YOR381W_ERADL_sec_Sbh1p_Sss1p_Ssh1p_Cdc48p_Ubx2p_Ufd1p_Npl4p_complex: YOR381W_M9_Survaliancecplx formation of misfoled protein_Yos9p_Hrd1p_Hrd3p | 8 Ubiquitin_for_Transfer [cytoplasm] + YOR381W_M9_misf_G5 [endoplasmic reticulum] => 8 Ubiquitin [cytoplasm] + YOR381W_M9_misf_G6 [cytoplasm] | several | - | - | -
YOR381W_ERAD7A_sec_Dsk2p_Rad23p_Png1p_Uba1p_complex: YOR381W M9 ERAD sec Dsk2p Rad23p Png1p Uba1p complex | YOR381W_M9_misf_G6 [cytoplasm] => 8 N-acetyl-alpha-D-glucosamine 1-phosphate [cytoplasm] + 28 D-mannose [endoplasmic reticulum] + YOR381W_misfolding [cytoplasm] | several | - | - | -
YOR381W_COPII_ERGL_sec_Sec13p_Sec31p_Sec16p_Sed4p_Sec5p_Sec17p_complex: YOR381W_M8_COPII_common_ERGLA_Sec12p_Sar1p_Sec23p_Sec24p_Erv29p COPII formation | YOR381W_M8_COP_coated [endoplasmic reticulum] => YOR381W_M8_COP_coated [cytoplasm] | several | - | - | -
YOR381W_COPII_ERGL_sec_Ypt1p_Uso1p_bug1p_Bet3p_Bet5p_Trs20p_Trs23p_Trs31p_Trs33p_complex: YOR381W_M8_COPII_common_ERGLA_Ypt1p_Uso1p_bug1p_Bet3p_Bet5p_Trs20p_Trs23p_Trs31p_Trs33p COPII fusion | H2O [cytoplasm] + GTP [cytoplasm] + YOR381W_M8_COP_coated [cytoplasm] => H+ [cytoplasm] + phosphate [cytoplasm] + GDP [cytoplasm] + YOR381W_M8 [Golgi] | several | - | - | -
YOR381W_LDSV_sec_Arf1p_Sec3p_Sec5p_Sec6p_Sec8p_Sec10p_Sec15p_Exo70p_Exo84p_Sec4p_Chc1p_Clc1p_complex: YOR381W M8 GNG G4 mature LDSV Arf1p Sec3p Sec5p Sec6p Sec8p Sec10p Sec15p Exo70p Exo84p Sec4p Chc1p Clc1p | H2O [cytoplasm] + GTP [cytoplasm] + YOR381W_M8_GNG_G4_mature [Golgi] => H+ [cytoplasm] + phosphate [cytoplasm] + GDP [cytoplasm] + YOR381W_folding [cell envelope] | several | - | - | -
r_4275_6_fwd_complex_formation | YOR381W_folding [cell envelope] => r_4275_6_fwd_complex [cytoplasm] | several | - | - | -
r_4275_6_rvs_complex_formation | YOR381W_folding [cell envelope] => r_4275_6_rvs_complex [cytoplasm] | several | - | - | -
YOR384W_co_translation_TC_sec_SPC_complex: YOR384W Signal peptidase | H2O [cytoplasm] + YOR384W_translocate_3 [cytoplasm] => YOR384W [endoplasmic reticulum] + YOR384W_sp [endoplasmic reticulum] | several | - | - | -
YOR384W_export_sp_to_c: YOR384W_export sp to cytosol | YOR384W_sp [endoplasmic reticulum] => YOR384W_sp [cytoplasm] | several | - | - | -
YOR384W_ERADL_sec_Sbh1p_Sss1p_Ssh1p_Cdc48p_Ubx2p_Ufd1p_Npl4p_complex: YOR384W_M9_Survaliancecplx formation of misfoled protein_Yos9p_Hrd1p_Hrd3p | 8 Ubiquitin_for_Transfer [cytoplasm] + YOR384W_M9_misf_G5 [endoplasmic reticulum] => 8 Ubiquitin [cytoplasm] + YOR384W_M9_misf_G6 [cytoplasm] | several | - | - | -
YOR384W_ERAD7A_sec_Dsk2p_Rad23p_Png1p_Uba1p_complex: YOR384W M9 ERAD sec Dsk2p Rad23p Png1p Uba1p complex | YOR384W_M9_misf_G6 [cytoplasm] => 2 N-acetyl-alpha-D-glucosamine 1-phosphate [cytoplasm] + 7 D-mannose [endoplasmic reticulum] + YOR384W_misfolding [cytoplasm] | several | - | - | -
YOR384W_COPII_ERGL_sec_Sec13p_Sec31p_Sec16p_Sed4p_Sec5p_Sec17p_complex: YOR384W_M8_COPII_common_ERGLA_Sec12p_Sar1p_Sec23p_Sec24p_Erv29p COPII formation | YOR384W_M8_COP_coated [endoplasmic reticulum] => YOR384W_M8_COP_coated [cytoplasm] | several | - | - | -
YOR384W_COPII_ERGL_sec_Ypt1p_Uso1p_bug1p_Bet3p_Bet5p_Trs20p_Trs23p_Trs31p_Trs33p_complex: YOR384W_M8_COPII_common_ERGLA_Ypt1p_Uso1p_bug1p_Bet3p_Bet5p_Trs20p_Trs23p_Trs31p_Trs33p COPII fusion | H2O [cytoplasm] + GTP [cytoplasm] + YOR384W_M8_COP_coated [cytoplasm] => H+ [cytoplasm] + phosphate [cytoplasm] + GDP [cytoplasm] + YOR384W_M8 [Golgi] | several | - | - | -
YOR384W_LDSV_sec_Arf1p_Sec3p_Sec5p_Sec6p_Sec8p_Sec10p_Sec15p_Exo70p_Exo84p_Sec4p_Chc1p_Clc1p_complex: YOR384W M8 GNG G4 mature LDSV Arf1p Sec3p Sec5p Sec6p Sec8p Sec10p Sec15p Exo70p Exo84p Sec4p Chc1p Clc1p | H2O [cytoplasm] + GTP [cytoplasm] + YOR384W_M8_GNG_G4_mature [Golgi] => H+ [cytoplasm] + phosphate [cytoplasm] + GDP [cytoplasm] + YOR384W_folding [cell envelope] | several | - | - | -
r_4275_7_fwd_complex_formation | YOR384W_folding [cell envelope] => r_4275_7_fwd_complex [cytoplasm] | several | - | - | -
r_4275_7_rvs_complex_formation | YOR384W_folding [cell envelope] => r_4275_7_rvs_complex [cytoplasm] | several | - | - | -
YPL015C_importing_n: Importing YPL015C into n | YPL015C_peptide [cytoplasm] => YPL015C_peptide [nucleus] | several | - | - | -
YPL015C_subunit_export_n: export YPL015C subunit from n | YPL015C_subunit [nucleus] => YPL015C_subunit [cytoplasm] | several | - | - | -
YPL036W_Post_translation_PSTA_sec_BIP_NEFS_complex | 24 H2O [cytoplasm] + 24 ATP [cytoplasm] + YPL036W_translocate_3 [cytoplasm] => 24 H+ [cytoplasm] + 24 phosphate [cytoplasm] + 24 ADP [cytoplasm] + YPL036W [endoplasmic reticulum] | several | - | - | -
YPL036W_ERADL_sec_Sbh1p_Sss1p_Ssh1p_Cdc48p_Ubx2p_Ufd1p_Npl4p_complex: YPL036W_Survaliancecplx formation of misfoled protein_Yos9p_Hrd1p_Hrd3p | 8 Ubiquitin_for_Transfer [cytoplasm] + YPL036W_misf_G5 [endoplasmic reticulum] => 8 Ubiquitin [cytoplasm] + YPL036W_misf_G6 [cytoplasm] | several | - | - | -
YPL036W_COPII_ERGL_sec_Sec13p_Sec31p_Sec16p_Sed4p_Sec5p_Sec17p_complex: YPL036W_COPII_common_ERGLA_Sec12p_Sar1p_Sec23p_Sec24p_Erv29p COPII formation | YPL036W_COP_coated [endoplasmic reticulum] => YPL036W_COP_coated [cytoplasm] | several | - | - | -
YPL036W_COPII_ERGL_sec_Ypt1p_Uso1p_bug1p_Bet3p_Bet5p_Trs20p_Trs23p_Trs31p_Trs33p_complex: YPL036W_COPII_common_ERGLA_Ypt1p_Uso1p_bug1p_Bet3p_Bet5p_Trs20p_Trs23p_Trs31p_Trs33p COPII fusion | H2O [cytoplasm] + GTP [cytoplasm] + YPL036W_COP_coated [cytoplasm] => H+ [cytoplasm] + phosphate [cytoplasm] + GDP [cytoplasm] + YPL036W [Golgi] | several | - | - | -
YPL036W_LDSV_sec_Arf1p_Sec3p_Sec5p_Sec6p_Sec8p_Sec10p_Sec15p_Exo70p_Exo84p_Sec4p_Chc1p_Clc1p_complex: YPL036W mature LDSV Arf1p Sec3p Sec5p Sec6p Sec8p Sec10p Sec15p Exo70p Exo84p Sec4p Chc1p Clc1p | H2O [cytoplasm] + GTP [cytoplasm] + YPL036W_mature [Golgi] => H+ [cytoplasm] + phosphate [cytoplasm] + GDP [cytoplasm] + YPL036W_folding [cell envelope] | several | - | - | -
YPL040C_importing_m: Importing YPL040C into m | YPL040C_peptide [cytoplasm] => YPL040C_peptide [mitochondrion] | several | - | - | -
YPL040C_subunit_export_m: export YPL040C subunit from m | YPL040C_subunit [mitochondrion] => YPL040C_subunit [cytoplasm] | several | - | - | -
YPL053C_co_translation_TC_sec_SPC_complex: YPL053C Signal peptidase | H2O [cytoplasm] + YPL053C_translocate_3 [cytoplasm] => YPL053C [endoplasmic reticulum] + YPL053C_sp [endoplasmic reticulum] | several | - | - | -
YPL053C_export_sp_to_c: YPL053C_export sp to cytosol | YPL053C_sp [endoplasmic reticulum] => YPL053C_sp [cytoplasm] | several | - | - | -
YPL053C_ERADL_sec_Sbh1p_Sss1p_Ssh1p_Cdc48p_Ubx2p_Ufd1p_Npl4p_complex: YPL053C_M9_Survaliancecplx formation of misfoled protein_Yos9p_Hrd1p_Hrd3p | 8 Ubiquitin_for_Transfer [cytoplasm] + YPL053C_M9_misf_G5 [endoplasmic reticulum] => 8 Ubiquitin [cytoplasm] + YPL053C_M9_misf_G6 [cytoplasm] | several | - | - | -
YPL053C_ERAD7A_sec_Dsk2p_Rad23p_Png1p_Uba1p_complex: YPL053C M9 ERAD sec Dsk2p Rad23p Png1p Uba1p complex | YPL053C_M9_misf_G6 [cytoplasm] => 4 N-acetyl-alpha-D-glucosamine 1-phosphate [cytoplasm] + 14 D-mannose [endoplasmic reticulum] + YPL053C_misfolding [cytoplasm] | several | - | - | -
YPL053C_COPII_ERGL_sec_Sec13p_Sec31p_Sec16p_Sed4p_Sec5p_Sec17p_complex: YPL053C_M8_COPII_common_ERGLA_Sec12p_Sar1p_Sec23p_Sec24p_Erv29p COPII formation | YPL053C_M8_COP_coated [endoplasmic reticulum] => YPL053C_M8_COP_coated [cytoplasm] | several | - | - | -
YPL053C_COPII_ERGL_sec_Ypt1p_Uso1p_bug1p_Bet3p_Bet5p_Trs20p_Trs23p_Trs31p_Trs33p_complex: YPL053C_M8_COPII_common_ERGLA_Ypt1p_Uso1p_bug1p_Bet3p_Bet5p_Trs20p_Trs23p_Trs31p_Trs33p COPII fusion | H2O [cytoplasm] + GTP [cytoplasm] + YPL053C_M8_COP_coated [cytoplasm] => H+ [cytoplasm] + phosphate [cytoplasm] + GDP [cytoplasm] + YPL053C_M8 [Golgi] | several | - | - | -
YPL053C_CPYI_sec_Gga1p_Gga2p_Arf1p_Apl4p_Apl2p_Apm1p_Aps1p_Chc1p_Clc1p_Pep12p_Vps45p_Vps5p_Swa2p_complex: YPL053C M8 GNG G4 mature CPYI Gga1p Gga2p Arf1p Apl4p Apl2p Apm1p Aps1p Chc1p Clc1p Pep12p Vps45p Vps5p Swa2p | 4 H2O [cytoplasm] + 4 GTP [cytoplasm] + YPL053C_M8_GNG_G4_mature [Golgi] => 4 H+ [cytoplasm] + 4 phosphate [cytoplasm] + 4 GDP [cytoplasm] + YPL053C_M8_GNG_G4_mature_CPY_G1 [vacuole] | several | - | - | -
YPL053C_CPYII_sec_Vps4p_Vps27p_Apl6p_Aps3p_Apm3p_Apl5p_Vam3p_complex: YPL053C M8 GNG G4 mature CPYII Vps4p Vps27p Apl6p Aps3p Apm3p Apl5p Vam3p | H2O [cytoplasm] + ATP [cytoplasm] + YPL053C_M8_GNG_G4_mature_CPY_G1 [vacuole] => H+ [cytoplasm] + phosphate [cytoplasm] + ADP [cytoplasm] + YPL053C_folding [vacuole] | several | - | - | -
r_0192_8_complex_formation | 2 YPL053C_folding [vacuole] => r_0192_8_complex [cytoplasm] | several | - | - | -
YPL057C_co_translation_TC_sec_SPC_complex: YPL057C Signal peptidase | H2O [cytoplasm] + YPL057C_translocate_3 [cytoplasm] => YPL057C [endoplasmic reticulum] + YPL057C_sp [endoplasmic reticulum] | several | - | - | -
YPL057C_export_sp_to_c: YPL057C_export sp to cytosol | YPL057C_sp [endoplasmic reticulum] => YPL057C_sp [cytoplasm] | several | - | - | -
YPL057C_ERADL_sec_Sbh1p_Sss1p_Ssh1p_Cdc48p_Ubx2p_Ufd1p_Npl4p_complex: YPL057C_Survaliancecplx formation of misfoled protein_Yos9p_Hrd1p_Hrd3p | 8 Ubiquitin_for_Transfer [cytoplasm] + YPL057C_misf_G5 [endoplasmic reticulum] => 8 Ubiquitin [cytoplasm] + YPL057C_misf_G6 [cytoplasm] | several | - | - | -
YPL057C_COPII_ERGL_sec_Sec13p_Sec31p_Sec16p_Sed4p_Sec5p_Sec17p_complex: YPL057C_COPII_common_ERGLA_Sec12p_Sar1p_Sec23p_Sec24p_Erv29p COPII formation | YPL057C_COP_coated [endoplasmic reticulum] => YPL057C_COP_coated [cytoplasm] | several | - | - | -
YPL057C_COPII_ERGL_sec_Ypt1p_Uso1p_bug1p_Bet3p_Bet5p_Trs20p_Trs23p_Trs31p_Trs33p_complex: YPL057C_COPII_common_ERGLA_Ypt1p_Uso1p_bug1p_Bet3p_Bet5p_Trs20p_Trs23p_Trs31p_Trs33p COPII fusion | H2O [cytoplasm] + GTP [cytoplasm] + YPL057C_COP_coated [cytoplasm] => H+ [cytoplasm] + phosphate [cytoplasm] + GDP [cytoplasm] + YPL057C [Golgi] | several | - | - | -
YPL057C_transportFromGolgiToOthercompartment: YPL057C mature transportFromGolgiToOthercompartment | YPL057C_mature [Golgi] => YPL057C_folding [Golgi membrane] | several | - | - | -
YPL059W_importing_m: Importing YPL059W into m | YPL059W_peptide [cytoplasm] => YPL059W_peptide [mitochondrion] | several | - | - | -
YPL059W_subunit_export_m: export YPL059W subunit from m | YPL059W_subunit [mitochondrion] => YPL059W_subunit [cytoplasm] | several | - | - | -
YPL060W_Post_translation_PSTA_sec_BIP_NEFS_complex | 10 H2O [cytoplasm] + 10 ATP [cytoplasm] + YPL060W_translocate_3 [cytoplasm] => 10 H+ [cytoplasm] + 10 phosphate [cytoplasm] + 10 ADP [cytoplasm] + YPL060W [endoplasmic reticulum] | several | - | - | -
YPL060W_ERADL_sec_Sbh1p_Sss1p_Ssh1p_Cdc48p_Ubx2p_Ufd1p_Npl4p_complex: YPL060W_M9_Survaliancecplx formation of misfoled protein_Yos9p_Hrd1p_Hrd3p | 8 Ubiquitin_for_Transfer [cytoplasm] + YPL060W_M9_misf_G5 [endoplasmic reticulum] => 8 Ubiquitin [cytoplasm] + YPL060W_M9_misf_G6 [cytoplasm] | several | - | - | -
YPL060W_ERAD7A_sec_Dsk2p_Rad23p_Png1p_Uba1p_complex: YPL060W M9 ERAD sec Dsk2p Rad23p Png1p Uba1p complex | YPL060W_M9_misf_G6 [cytoplasm] => 2 N-acetyl-alpha-D-glucosamine 1-phosphate [cytoplasm] + 7 D-mannose [endoplasmic reticulum] + YPL060W_misfolding [cytoplasm] | several | - | - | -
YPL060W_COPII_ERGL_sec_Sec13p_Sec31p_Sec16p_Sed4p_Sec5p_Sec17p_complex: YPL060W_M8_COPII_common_ERGLA_Sec12p_Sar1p_Sec23p_Sec24p_Erv29p COPII formation | YPL060W_M8_COP_coated [endoplasmic reticulum] => YPL060W_M8_COP_coated [cytoplasm] | several | - | - | -
YPL060W_COPII_ERGL_sec_Ypt1p_Uso1p_bug1p_Bet3p_Bet5p_Trs20p_Trs23p_Trs31p_Trs33p_complex: YPL060W_M8_COPII_common_ERGLA_Ypt1p_Uso1p_bug1p_Bet3p_Bet5p_Trs20p_Trs23p_Trs31p_Trs33p COPII fusion | H2O [cytoplasm] + GTP [cytoplasm] + YPL060W_M8_COP_coated [cytoplasm] => H+ [cytoplasm] + phosphate [cytoplasm] + GDP [cytoplasm] + YPL060W_M8 [Golgi] | several | - | - | -
YPL060W_transportFromGolgiToOthercompartment: YPL060W M8 GNG G4 mature transportFromGolgiToOthercompartment | YPL060W_M8_GNG_G4_mature [Golgi] => YPL060W_folding [mitochondrion] | several | - | - | -
r_4327_2_fwd_complex_formation | YPL060W_folding [mitochondrion] => r_4327_2_fwd_complex [cytoplasm] | several | - | - | -
r_4327_2_rvs_complex_formation | YPL060W_folding [mitochondrion] => r_4327_2_rvs_complex [cytoplasm] | several | - | - | -
YPL076W_co_translation_TC_sec_SPC_complex: YPL076W Signal peptidase | H2O [cytoplasm] + YPL076W_translocate_3 [cytoplasm] => YPL076W [endoplasmic reticulum] + YPL076W_sp [endoplasmic reticulum] | several | - | - | -
YPL076W_export_sp_to_c: YPL076W_export sp to cytosol | YPL076W_sp [endoplasmic reticulum] => YPL076W_sp [cytoplasm] | several | - | - | -
YPL076W_GPIRII_sec_Bst1p_complex: YPL076W_GPI_removes the acyl chain from the inositol_Bst1p | YPL076W_GPI_G1 [endoplasmic reticulum] => palmitate [endoplasmic reticulum membrane] + YPL076W_GPI_G2 [endoplasmic reticulum] | several | - | - | -
YPL076W_ERADC_sec_Sbh1p_Sss1p_Ssh1p_Cdc48p_Ubx2p_Ufd1p_Npl4p_complex: YPL076W_GPI_G6_Survaliancecplx formation of misfoled protein_Yos9p_Hrd1p_Hrd3p | 8 Ubiquitin_for_Transfer [cytoplasm] + YPL076W_GPI_G6_misf_G5 [endoplasmic reticulum] => 8 Ubiquitin [cytoplasm] + YPL076W_GPI_G6_misf_G6 [cytoplasm] | several | - | - | -
YPL076W_COPII_ERGL_sec_Sec13p_Sec31p_Sec16p_Sed4p_Sec5p_Sec17p_complex: YPL076W_GPI_G6_COPII_GPI_ERGLB_Sec13p_Sec31p_Sec16p_Sed4p_Sec5p_Sec17p COPII formation | YPL076W_GPI_G6_GPI_G1_COP [endoplasmic reticulum] => YPL076W_GPI_G6_GPI_G2_COP [cytoplasm] | several | - | - | -
YPL076W_COPII_ERGL_sec_Ypt1p_Uso1p_bug1p_Bet3p_Bet5p_Trs20p_Trs23p_Trs31p_Trs33p_complex: YPL076W_GPI_G6_COPII_GPI_ERGLB_Ypt1p_Uso1p_bug1p_Bet3p_Bet5p_Trs20p_Trs23p_Trs31p_Trs33p COPII fusion | H2O [cytoplasm] + GTP [cytoplasm] + YPL076W_GPI_G6_GPI_G2_COP [cytoplasm] => H+ [cytoplasm] + phosphate [cytoplasm] + GDP [cytoplasm] + YPL076W_GPI_G6 [Golgi] | several | - | - | -
YPL076W_transportFromGolgiToOthercompartment: YPL076W GPI G6 mature transportFromGolgiToOthercompartment | YPL076W_GPI_G6_mature [Golgi] => YPL076W_folding [cytoplasm] | several | - | - | -
YPL078C_importing_m: Importing YPL078C into m | YPL078C_peptide [cytoplasm] => YPL078C_peptide [mitochondrion] | several | - | - | -
YPL078C_subunit_export_m: export YPL078C subunit from m | YPL078C_subunit [mitochondrion] => YPL078C_subunit [cytoplasm] | several | - | - | -
YPL087W_Post_translation_PSTA_sec_BIP_NEFS_complex | 8 H2O [cytoplasm] + 8 ATP [cytoplasm] + YPL087W_translocate_3 [cytoplasm] => 8 H+ [cytoplasm] + 8 phosphate [cytoplasm] + 8 ADP [cytoplasm] + YPL087W [endoplasmic reticulum] | several | - | - | -
YPL087W_ERADM_sec_Sbh1p_Sss1p_Ssh1p_Cdc48p_Ubx2p_Ufd1p_Npl4p_complex | 8 Ubiquitin_for_Transfer [cytoplasm] + YPL087W_misf_G5 [endoplasmic reticulum] => 8 Ubiquitin [cytoplasm] + YPL087W_misf_G6 [cytoplasm] | several | - | - | -
YPL087W_COPII_ERGL_sec_Sec13p_Sec31p_Sec16p_Sed4p_Sec5p_Sec17p_complex: YPL087W_COPII_common_ERGLA_Sec12p_Sar1p_Sec23p_Sec24p_Erv29p COPII formation | YPL087W_COP_coated [endoplasmic reticulum] => YPL087W_COP_coated [cytoplasm] | several | - | - | -
YPL087W_COPII_ERGL_sec_Ypt1p_Uso1p_bug1p_Bet3p_Bet5p_Trs20p_Trs23p_Trs31p_Trs33p_complex: YPL087W_COPII_common_ERGLA_Ypt1p_Uso1p_bug1p_Bet3p_Bet5p_Trs20p_Trs23p_Trs31p_Trs33p COPII fusion | H2O [cytoplasm] + GTP [cytoplasm] + YPL087W_COP_coated [cytoplasm] => H+ [cytoplasm] + phosphate [cytoplasm] + GDP [cytoplasm] + YPL087W [Golgi] | several | - | - | -
YPL087W_GLER_COPI_formation_sec_Arf1p_Gea1p_Gea2p_Rer1p_Erd2p_Cop1p_Sec26p_Sec27p_Sec21p_Ret2p_Sec28p_Ret3p_complex: YPL087W mature GLER COPI formation Arf1p Gea1p Gea2p Rer1p Erd2p Cop1p Sec26p Sec27p Sec21p Ret2p Sec28p Ret3p | 2 H2O [cytoplasm] + 2 GTP [cytoplasm] + YPL087W_mature [Golgi] => 2 H+ [cytoplasm] + 2 phosphate [cytoplasm] + 2 GDP [cytoplasm] + YPL087W_mature_COPI_G1 [cytoplasm] | several | - | - | -
YPL087W_GLER_COPI_uncoating_and_fission_sec_Rer1p_Ret2p_Cop1p_Sec27p_Sec21p_Bet1p_complex: YPL087W mature GLER COPI uncoating and fission Rer1p Ret2p Cop1p Sec27p Sec21p Bet1p | YPL087W_mature_COPI_G1 [cytoplasm] => YPL087W_mature [endoplasmic reticulum] | several | - | - | -
YPL087W_GLER3_Final_demand: YPL087W_mature_GLER3_final demand | YPL087W_mature [endoplasmic reticulum] => YPL087W_folding [endoplasmic reticulum membrane] | several | - | - | -
r_0340_fwd_complex_formation | YPL087W_folding [endoplasmic reticulum membrane] => r_0340_fwd_complex [cytoplasm] | several | - | - | -
r_0340_rvs_complex_formation | YPL087W_folding [endoplasmic reticulum membrane] => r_0340_rvs_complex [cytoplasm] | several | - | - | -
r_0341_fwd_complex_formation | YPL087W_folding [endoplasmic reticulum membrane] => r_0341_fwd_complex [cytoplasm] | several | - | - | -
r_0341_rvs_complex_formation | YPL087W_folding [endoplasmic reticulum membrane] => r_0341_rvs_complex [cytoplasm] | several | - | - | -
r_0342_complex_formation | YPL087W_folding [endoplasmic reticulum membrane] => r_0342_complex [cytoplasm] | several | - | - | -
r_0343_complex_formation | YPL087W_folding [endoplasmic reticulum membrane] => r_0343_complex [cytoplasm] | several | - | - | -
YPL091W_Post_translation_PSTA_sec_BIP_NEFS_complex | 12 H2O [cytoplasm] + 12 ATP [cytoplasm] + YPL091W_translocate_3 [cytoplasm] => 12 H+ [cytoplasm] + 12 phosphate [cytoplasm] + 12 ADP [cytoplasm] + YPL091W [endoplasmic reticulum] | several | - | - | -
YPL091W_ERADL_sec_Sbh1p_Sss1p_Ssh1p_Cdc48p_Ubx2p_Ufd1p_Npl4p_complex: YPL091W_DSB_Survaliancecplx formation of misfoled protein_Yos9p_Hrd1p_Hrd3p | 8 Ubiquitin_for_Transfer [cytoplasm] + YPL091W_DSB_misf_G5 [endoplasmic reticulum] => 8 Ubiquitin [cytoplasm] + YPL091W_DSB_misf_G6 [cytoplasm] | several | - | - | -
YPL091W_COPII_ERGL_sec_Sec13p_Sec31p_Sec16p_Sed4p_Sec5p_Sec17p_complex: YPL091W_DSB_COPII_common_ERGLA_Sec12p_Sar1p_Sec23p_Sec24p_Erv29p COPII formation | YPL091W_DSB_COP_coated [endoplasmic reticulum] => YPL091W_DSB_COP_coated [cytoplasm] | several | - | - | -
YPL091W_COPII_ERGL_sec_Ypt1p_Uso1p_bug1p_Bet3p_Bet5p_Trs20p_Trs23p_Trs31p_Trs33p_complex: YPL091W_DSB_COPII_common_ERGLA_Ypt1p_Uso1p_bug1p_Bet3p_Bet5p_Trs20p_Trs23p_Trs31p_Trs33p COPII fusion | H2O [cytoplasm] + GTP [cytoplasm] + YPL091W_DSB_COP_coated [cytoplasm] => H+ [cytoplasm] + phosphate [cytoplasm] + GDP [cytoplasm] + YPL091W_DSB [Golgi] | several | - | - | -
YPL091W_transportFromGolgiToOthercompartment: YPL091W DSB mature transportFromGolgiToOthercompartment | YPL091W_DSB_mature [Golgi] => YPL091W_folding [cytoplasm] | several | - | - | -
r_0481_2_complex_formation | 2 YPL091W_folding [cytoplasm] + YDR098C_folding [nucleus] => r_0481_2_complex [cytoplasm] | several | - | - | -
r_0481_4_complex_formation | 2 YPL091W_folding [cytoplasm] + YER174C_folding [nucleus] => r_0481_4_complex [cytoplasm] | several | - | - | -
r_0482_complex_formation | 2 YPL091W_folding [cytoplasm] + YPL059W_folding [mitochondrion] => r_0482_complex [cytoplasm] | several | - | - | -
YPL092W_co_translation_TC_sec_SPC_complex: YPL092W Signal peptidase | H2O [cytoplasm] + YPL092W_translocate_3 [cytoplasm] => YPL092W [endoplasmic reticulum] + YPL092W_sp [endoplasmic reticulum] | several | - | - | -
YPL092W_export_sp_to_c: YPL092W_export sp to cytosol | YPL092W_sp [endoplasmic reticulum] => YPL092W_sp [cytoplasm] | several | - | - | -
YPL092W_ERADL_sec_Sbh1p_Sss1p_Ssh1p_Cdc48p_Ubx2p_Ufd1p_Npl4p_complex: YPL092W_Survaliancecplx formation of misfoled protein_Yos9p_Hrd1p_Hrd3p | 8 Ubiquitin_for_Transfer [cytoplasm] + YPL092W_misf_G5 [endoplasmic reticulum] => 8 Ubiquitin [cytoplasm] + YPL092W_misf_G6 [cytoplasm] | several | - | - | -